One subsystem of bin6.mdl (vicru93/Community-scale-metabolic-modelling-in-AD), a genome-scale metabolic model of an organism or community that the file does not name: 19 reactions and 40 genes.
The model file names no subsystems; reactions are grouped by the subsystem or pathway that their identifiers have in BiGG, VMH, KEGG or MetaCyc, so a group may be only a fragment of its pathway.

- ATP + L-Aspartate ⇌ ADP + 4-Phospho-L-aspartate in the cytosol. ATP:L-aspartate 4-phosphotransferase (EC 2.7.2.4), encoded by bin6.fa_assembly.RAST.CDS.2120_mRNA and bin6.fa_assembly.RAST.CDS.2120.
- NADPH + H+ + 4-Phospho-L-aspartate → NADP + Phosphate + L-Aspartate4-semialdehyde in the cytosol. L-Aspartate-4-semialdehyde:NADP+ oxidoreductase (phosphorylating) (EC 1.2.1.11), encoded by bin6.fa_assembly.RAST.CDS.2934 and bin6.fa_assembly.RAST.CDS.2934_mRNA.
- NAD + L-Homoserine ⇌ NADH + H+ + L-Aspartate4-semialdehyde in the cytosol. L-Homoserine:NAD+ oxidoreductase (EC 1.1.1.3), encoded by bin6.fa_assembly.RAST.CDS.707_mRNA and bin6.fa_assembly.RAST.CDS.707.
- NADP + L-Homoserine ⇌ NADPH + H+ + L-Aspartate4-semialdehyde in the cytosol. L-Homoserine:NADP+ oxidoreductase (EC 1.1.1.3), encoded by bin6.fa_assembly.RAST.CDS.707_mRNA and bin6.fa_assembly.RAST.CDS.707.
- ATP + Glycerate → ADP + H+ + 3-Phosphoglycerate in the cytosol. ATP:(R)-glycerate 3-phosphotransferase (EC 2.7.1.31), encoded by bin6.fa_assembly.RAST.CDS.1884 or (bin6.fa_assembly.RAST.CDS.2988 and bin6.fa_assembly.RAST.CDS.2988_mRNA).
- NAD + 3-Phosphoglycerate ⇌ NADH + H+ + 3-Phosphonooxypyruvate in the cytosol. 3-Phospho-D-glycerate:NAD+ 2-oxidoreductase (EC 1.1.1.95), encoded by bin6.fa_assembly.RAST.CDS.2458 and bin6.fa_assembly.RAST.CDS.1882_mRNA and bin6.fa_assembly.RAST.CDS.306 and bin6.fa_assembly.RAST.CDS.1882 and bin6.fa_assembly.RAST.CDS.2458_mRNA and bin6.fa_assembly.RAST.CDS.306_mRNA.
- 2-Oxoglutarate + phosphoserine ⇌ L-Glutamate + 3-Phosphonooxypyruvate in the cytosol. 3-Phosphoserine:2-oxoglutarate aminotransferase (EC 2.6.1.52), encoded by bin6.fa_assembly.RAST.CDS.96_mRNA and bin6.fa_assembly.RAST.CDS.96 and bin6.fa_assembly.RAST.CDS.1132_mRNA and bin6.fa_assembly.RAST.CDS.1132.
- ATP + L-Homoserine → ADP + H+ + O-Phospho-L-homoserine in the cytosol. ATP:L-homoserine O-phosphotransferase (EC 2.7.1.39), encoded by bin6.fa_assembly.RAST.CDS.1759 and bin6.fa_assembly.RAST.CDS.1759_mRNA.
- H2O + O-Phospho-L-homoserine → Phosphate + L-Threonine in the cytosol. O-phospho-L-homoserine phosphate-lyase (adding water;L-threonine-forming) (EC 4.2.3.1, 4.2.99.2), encoded by bin6.fa_assembly.RAST.CDS.2509 and bin6.fa_assembly.RAST.CDS.2509_mRNA.
- NAD + L-Threonine ⇌ NADH + H+ + L-2-Amino-acetoacetate in the cytosol. L-Threonine:NAD+ oxidoreductase (EC 1.1.1.103), encoded by bin6.fa_assembly.RAST.CDS.79.
- L-Threonine ⇌ Glycine + Acetaldehyde in the cytosol. L-threonine acetaldehyde-lyase (glycine-forming) (EC 4.1.2.5), encoded by bin6.fa_assembly.RAST.CDS.1377_mRNA and bin6.fa_assembly.RAST.CDS.1377.
- H2O + Glycine + 5-10-Methylenetetrahydrofolate ⇌ L-Serine + Tetrahydrofolate in the cytosol. 5,10-Methylenetetrahydrofolate:glycine hydroxymethyltransferase (EC 2.1.2.1), encoded by bin6.fa_assembly.RAST.CDS.2639_mRNA and bin6.fa_assembly.RAST.CDS.2639.
- Tetrahydrofolate + S-Aminomethyldihydrolipoylprotein → NH3 + 5-10-Methylenetetrahydrofolate + Dihydrolipolprotein in the cytosol. S-aminomethyldihydrolipoylprotein:(6S)-tetrahydrofolate aminomethyltransferase (ammonia-forming) (EC 2.1.2.10), encoded by bin6.fa_assembly.RAST.CDS.3002_mRNA and bin6.fa_assembly.RAST.CDS.3002.
- Glycine + H+ + Lipoylprotein → CO2 + S-Aminomethyldihydrolipoylprotein in the cytosol. glycine:lipoylprotein oxidoreductase (decarboxylating and acceptor-aminomethylating) (EC 1.4.4.2), encoded by (bin6.fa_assembly.RAST.CDS.2168_mRNA and bin6.fa_assembly.RAST.CDS.2168) or (bin6.fa_assembly.RAST.CDS.2169_mRNA and bin6.fa_assembly.RAST.CDS.2169).
- L-Allothreonine ⇌ Glycine + Acetaldehyde in the cytosol. L-Allothreonine acetaldehyde-lyase (EC 4.1.2.5, 4.1.2.49, 4.1.2.48), encoded by bin6.fa_assembly.RAST.CDS.1377_mRNA and bin6.fa_assembly.RAST.CDS.1377.
- Acetyl-CoA + Glycine → CoA + L-2-Amino-acetoacetate in the cytosol. Acetyl-CoA:glycine C-acetyltransferase (EC 2.3.1.29), encoded by bin6.fa_assembly.RAST.CDS.2651 and bin6.fa_assembly.RAST.CDS.673 and bin6.fa_assembly.RAST.CDS.673_mRNA and bin6.fa_assembly.RAST.CDS.2651_mRNA.
- Glycine + H+ + Succinyl-CoA → CoA + CO2 + 5-Aminolevulinate in the cytosol. Succinyl-CoA:glycine C-succinyl-transferase(decarboxylating) (EC 2.3.1.37), no gene assigned.
- L-Threonine → NH3 + 2-Oxobutyrate in the cytosol. L-threonine ammonia-lyase (2-oxobutanoate-forming) (EC 4.3.1.19), no gene assigned.
- NAD + Choline ⇌ NADH + H+ + Betaine aldehyde in the cytosol. choline dehydrogenase (EC 1.1.1.1), encoded by bin6.fa_assembly.RAST.CDS.3116_mRNA and bin6.fa_assembly.RAST.CDS.3116.

Genes: bin6.fa_assembly.RAST.CDS.2120_mRNA, bin6.fa_assembly.RAST.CDS.2120, bin6.fa_assembly.RAST.CDS.1884, bin6.fa_assembly.RAST.CDS.2988, bin6.fa_assembly.RAST.CDS.2988_mRNA, bin6.fa_assembly.RAST.CDS.2639_mRNA, bin6.fa_assembly.RAST.CDS.2639, bin6.fa_assembly.RAST.CDS.707_mRNA, bin6.fa_assembly.RAST.CDS.707, bin6.fa_assembly.RAST.CDS.2934, bin6.fa_assembly.RAST.CDS.2934_mRNA, bin6.fa_assembly.RAST.CDS.1759, bin6.fa_assembly.RAST.CDS.1759_mRNA, bin6.fa_assembly.RAST.CDS.2509, bin6.fa_assembly.RAST.CDS.2509_mRNA, bin6.fa_assembly.RAST.CDS.2168_mRNA, bin6.fa_assembly.RAST.CDS.2168, bin6.fa_assembly.RAST.CDS.2169_mRNA, bin6.fa_assembly.RAST.CDS.2169, bin6.fa_assembly.RAST.CDS.2458, bin6.fa_assembly.RAST.CDS.1882_mRNA, bin6.fa_assembly.RAST.CDS.306, bin6.fa_assembly.RAST.CDS.1882, bin6.fa_assembly.RAST.CDS.2458_mRNA, bin6.fa_assembly.RAST.CDS.306_mRNA, bin6.fa_assembly.RAST.CDS.3002_mRNA, bin6.fa_assembly.RAST.CDS.3002, bin6.fa_assembly.RAST.CDS.79, bin6.fa_assembly.RAST.CDS.1377_mRNA, bin6.fa_assembly.RAST.CDS.1377, bin6.fa_assembly.RAST.CDS.3116_mRNA, bin6.fa_assembly.RAST.CDS.3116, bin6.fa_assembly.RAST.CDS.2651, bin6.fa_assembly.RAST.CDS.673, bin6.fa_assembly.RAST.CDS.673_mRNA, bin6.fa_assembly.RAST.CDS.2651_mRNA, bin6.fa_assembly.RAST.CDS.96_mRNA, bin6.fa_assembly.RAST.CDS.96, bin6.fa_assembly.RAST.CDS.1132_mRNA, bin6.fa_assembly.RAST.CDS.1132

Subsystem: Glycine, serine and threonine metabolism